Nicotinate and nicotinamide metabolism in an organism or community that the file does not name
Subsystem of AAA044D11 (celawson87/reverseEcology), a genome-scale metabolic model of an organism or community that the file does not name. It holds 10 reactions and 10 genes.
The model file names no subsystems; reactions are grouped by the subsystem or pathway that their identifiers have in BiGG, VMH, KEGG or MetaCyc, so a group may be only a fragment of its pathway.

reaction | equation | compartment | EC | gene rule | PMID
L-aspartate oxidase | O2 + L-Aspartate → H+ + Iminoaspartate + H2O2 | cytosol | 1.4.3.16 | AAA044D11_CDS_1313 | -
quinolinate synthase | Glycerone-phosphate + Iminoaspartate → H+ + Quinolinate + Phosphate + 2 H2O | cytosol | 2.5.1.72 | AAA044D11_CDS_2272 | -
Nicotinate-nucleotide:pyrophosphate phosphoribosyltransferase | 2 H+ + Quinolinate + PRPP → CO2 + PPi + Nicotinate ribonucleotide | cytosol | 2.4.2.19 | AAA044D11_CDS_1314 | -
ATP:nicotinamide-nucleotide adenylyltransferase | ATP + Nicotinate ribonucleotide ⇌ PPi + Deamido-NAD | cytosol | 2.7.7.1, 2.7.7.18 | AAA044D11_CDS_2000 | -
Deamino-NAD+:ammonia ligase (AMP-forming) | Deamido-NAD + NH3 + ATP → PPi + AMP + NAD | cytosol | 6.3.1.5, 6.3.5.1 | AAA044D11_CDS_1715 | -
Deamido-NAD+:L-glutamine amido-ligase (AMP-forming) | Deamido-NAD + L-Glutamine + ATP + H2O → PPi + AMP + L-Glutamate + NAD | cytosol | 6.3.5.1 | AAA044D11_CDS_1715 | -
Nicotinate D-ribonucleoside:orthophosphate ribosyltransferase | Nicotinate D-ribonucleoside + Phosphate ⇌ Ribose 1-phosphate + Niacin | cytosol | 2.4.2.1 | AAA044D11_CDS_2296 | -
N-Ribosylnicotinamide:orthophosphate ribosyltransferase | Phosphate + N-Ribosylnicotinamide ⇌ Ribose 1-phosphate + Nicotinamide | cytosol | 2.4.2.1 | AAA044D11_CDS_2296 | -
NADPH:NAD+ oxidoreductase (B-specific) | NADPH + NAD ⇌ NADP + NADH | cytosol | 1.6.1.1, 1.6.1.2, 1.6.1.3 | (AAA044D11_CDS_2203 or AAA044D11_CDS_2202) or AAA044D11_CDS_2204 | -
ATP:NAD+ 2'-phosphotransferase | ATP + NAD ⇌ NADP + ADP | cytosol | 2.7.1.23 | AAA044D11_CDS_1280 | -